One subsystem of 451.12 (emmamglass/PATHGENN), a genome-scale metabolic model of Legionella micdadei: 4 reactions and 1 gene.
The model file names no subsystems; reactions are grouped by the subsystem or pathway that their identifiers have in BiGG, VMH, KEGG or MetaCyc, so a group may be only a fragment of its pathway.
The model names genes by KEGG entries, such as sma:SAVERM_943. These are probably homologs, not this organism's own genes.

- Isobutyryl-CoA + 5 L-methylmalonyl-CoA + 9 NADPH + 21 H+ + 7 Malonyl-CoA <-> 6,8a-Seco-6,8a-deoxy-5-oxoavermectin ''1b'' aglycone + 6 H2O + 9 NADP + 13 CoA + 12 CO2 in the cytosol. R06483, encoded by sma:SAVERM_943.
- 9 NADPH + 21 H+ + 7 Malonyl-CoA + Isobutyryl-CoA + 5 L-methylmalonyl-CoA <-> 6,8a-Seco-6,8a-deoxy-5-oxoavermectin ''2b'' aglycone + 5 H2O + 9 NADP + 13 CoA + 12 CO2 in the cytosol. R06482, encoded by sma:SAVERM_943.
- 2-Methylbutyryl-CoA + 9 NADPH + 21 H+ + 7 Malonyl-CoA + 5 L-methylmalonyl-CoA <-> 6,8a-Seco-6,8a-deoxy-5-oxoavermectin ''2a'' aglycone + 5 H2O + 9 NADP + 13 CoA + 12 CO2 in the cytosol. R06480, encoded by sma:SAVERM_943.
- 9 NADPH + 21 H+ + 7 Malonyl-CoA + 2-Methylbutyryl-CoA + 5 L-methylmalonyl-CoA <-> 6,8a-Seco-6,8a-deoxy-5-oxoavermectin ''1a'' aglycone + 6 H2O + 9 NADP + 13 CoA + 12 CO2 in the cytosol. R06481, encoded by sma:SAVERM_943.

Subsystem: Biosynthesis of 12-, 14- and 16-membered macrolides